2702.442 (emmamglass/bacterialvaginosis_interactions), a genome-scale metabolic model of Gardnerella vaginalis: subsystems with one or two reactions
The model file names no subsystems; reactions are grouped by the subsystem or pathway that their identifiers have in BiGG, VMH, KEGG or MetaCyc, so a group may be only a fragment of its pathway.
The model names genes by KEGG entries, such as lxl:KDY119_02433. These are probably homologs, not this organism's own genes.

1. Adenylyl-Molybdopterin:Molybdate Molybdate Transferase (Amp-Forming), EC 2.10.1.1
   Molybdate + 5'-O-{[({[(5aR,8R,9aR)-2-amino-4-oxo-6-sulfanyl-7-sulfido-3,5,5a,8,9a,10-hexahydro-4H-pyrano[3,2-g]pteridin-8-yl]methoxy}phosphinato)oxy]phosphinato}adenosine + H+ <=> Mo-molybdopterin + H2O + AMP  (cytosol)
   Genes: lxl:KDY119_02433 or aai:AARI_04680 or iva:Isova_2221
Subsystem: molybdenum cofactor biosynthesis

1. Cytosol Aminopeptidase, EC 3.4.11.1, 3.4.11.2, 3.4.11.23
   R-S-Cysteinylglycine + H2O <=> Glycine + R-S-Alanine  (cytosol)
   Genes: gvg:HMPREF0421_21190
2. L-cysteinylglycine dipeptidase, EC 3.4.11.1, 3.4.11.2, 3.4.11.23
   Cys-Gly + H2O <=> L-Cysteine + Glycine  (cytosol)
   Genes: gvg:HMPREF0421_21190
Subsystem: Glutathione metabolism

1. Udp-N-Acetyl-D-Glucosamine:Undecaprenyl-Phosphate N-Acetyl-D-Glucosamine Phosphotransferase, EC 2.7.8.33
   UDP-N-acetylglucosamine + Undecaprenylphosphate <=> Undecaprenyl diphospho N-acetyl-glucosamine + UMP  (cytosol)
   Genes: gvg:HMPREF0421_20944
Subsystem: enterobacterial common antigen biosynthesis

1. 3-Ketolactose Hydrolase, EC 3.2.1.23
   3-Ketolactose + H2O <=> 3-Keto-beta-D-galactose + beta-D-Glucose  (cytosol)
   Genes: gvh:HMPREF9231_1385 or alus:STSP2_02529 or tit:Thit_0052 or lrs:PX52LOC_03356
Subsystem: lactose degradation II

1. (R)-Prunasin beta-D-glucohydrolase, EC 3.2.1.118
   H2O + (R)-Prunasin <=> Mandelonitrile + ALPHA-D-GLUCOSE  (cytosol)
   Genes: noa:BKM31_32915 or now:GBF35_11770
2. amygdalin beta-glucosidase, EC 3.2.1.117
   (R)-Prunasin + ALPHA-D-GLUCOSE <=> (R)-Amygdalin + H2O  (cytosol)
   Genes: noa:BKM31_32915 or now:GBF35_11770
Subsystem: Cyanoamino acid metabolism

1. Beta-D-Glucosyl-2-Coumarinate Glucohydrolase, EC 3.2.1.21
   beta-D-Glucosyl-2-coumarinate + H2O <=> 2-Coumarinate + beta-D-Glucose  (cytosol)
   Genes: noa:BKM31_32915 or now:GBF35_11770
Subsystem: Phenylpropanoid biosynthesis

1. Acetyl-Coa C-Acyltransferase, Putative / 3-Ketoacyl-Coa Thiolase, Putative, EC 2.3.1.9
   2 Acetyl-CoA <=> Acetoacetyl-CoA + CoA  (cytosol)
   Genes: gvg:HMPREF0421_21107
2. primary_alcohol:NAD+ oxidoreductase, EC 1.1.1.1, 1.1.1.71
   1-Alcohol + NAD <=> RCHO + NADH + H+  (cytosol)
   Genes: gvg:HMPREF0421_21285 or gvg:HMPREF0421_20841
Subsystem: Fatty Acid Degradation

1. Acetyl-Coa C-Acyltransferase, Putative / 3-Ketoacyl-Coa Thiolase, Putative, EC 2.3.1.16, 2.3.1.9
   Butyryl-CoA + Acetyl-CoA <=> 3-Oxohexanoyl-CoA + CoA  (cytosol)
   Genes: gvg:HMPREF0421_21107
2. Palmitoyl-Coa Deacylase, EC 3.1.2.2, 3.1.2.22
   H2O + Palmitoyl-CoA => CoA + H+ + Palmitate  (cytosol)
   Genes: sper:EW093_07135
Subsystem: Fatty acid elongation

1. Estrone 3-sulfate sulfohydrolase, EC 3.1.6.1, 3.1.6.2
   Estrone 3-sulfate + H2O => Estrone + Sulfate + H+  (cytosol)
   Genes: vir:X953_15095
Subsystem: Steroid hormone biosynthesis

1. 4-Hydroxybutanoate:NAD+ oxidoreductase, EC 1.1.1.61, 1.2.1.16
   4-Oxobutanoate + NADH + H+ <=> 4-Hydroxybutanoate + NAD  (cytosol)
   Genes: gvg:HMPREF0421_21009
2. butanal dehydrogenase, EC 1.2.1.10, 1.2.1.57, 1.2.1.87
   Butanal + NAD + CoA <=> NADH + H+ + Butyryl-CoA  (cytosol)
   Genes: gvg:HMPREF0421_21285
Subsystem: Butanoate metabolism

1. Carbonic acid hydro-lyase, EC 4.2.1.1
   H+ + H2CO3 <=> H2O + CO2  (cytosol)
   Genes: gvh:HMPREF9231_0030
Subsystem: cyanate degradation

1. Biotin:CoA ligase (AMP-forming), EC 6.2.1.11, 6.3.4.10, 6.3.4.11
   BIOT + ATP => Biotinyl-5-AMP + PPi  (cytosol)
   Genes: gvg:HMPREF0421_20364 or dga:DEGR_01000
2. Biotinyl-5'-AMP:apo-[carboxylase] ligase (AMP-forming), EC 6.3.4.10, 6.3.4.11, 6.3.4.15
   Apo-[carboxylase] + Biotinyl-5-AMP <=> AMP + 2 H+ + Holo-[carboxylase]  (cytosol)
   Genes: gvg:HMPREF0421_20364 or dga:DEGR_01000
Subsystem: Biotin metabolism

1. ALAR, EC 5.1.1.1
   L-Alanine <=> D-Alanine  (cytosol)
   Genes: rrs:RoseRS_2559 or gvg:HMPREF0421_20911 or coa:DR71_1499
2. ALAALAr, EC 6.3.2.4
   ATP + 2 D-Alanine => ADP + Phosphate + H+ + Ala-Ala  (cytosol)
   Genes: gvg:HMPREF0421_20313
Subsystem: D-Alanine metabolism

1. N-Acetyl-D-galactosaminyl-(N-acetylneuraminyl)-D-galactosyl-D- glucosylceramide N-acetylhexosaminohydrolase, EC 3.2.1.52
   GM2 + H2O <=> N-Acetyl-beta-D-galactosamine + GM3  (cytosol)
   Genes: acel:acsn021_26320 or gdj:Gdia_1396
Subsystem: Glycosphingolipid biosynthesis - ganglio series

1. cis-3-Chloro-2-propene-1-ol:NAD+ oxidoreductase, EC 1.1.1.1
   cis-3-Chloro-2-propene-1-ol + NAD <=> cis-3-Chloroallyl aldehyde + NADH + H+  (cytosol)
   Genes: gvg:HMPREF0421_21285 or gvg:HMPREF0421_20841
2. Reduced Ferredoxin:Acetylene Oxidoreductase (Atp-Hydrolysing), EC 1.18.6.1
   Ethyne + H2O + ATP + H+ + Reducedferredoxin <=> Ethylene + ADP + Phosphate + Oxidizedferredoxin  (cytosol)
   Genes: cyp:PCC8801_1785
Subsystem: Chloroalkane and chloroalkene degradation

1. Alcohol:Nad+ Oxidoreductase, EC 1.1.1.1
   (2-Naphthyl)methanol + NAD <=> 2-Naphthaldehyde + NADH + H+  (cytosol)
   Genes: gvg:HMPREF0421_21285 or gvg:HMPREF0421_20841
2. 1-Hydroxymethylnaphthalene:Nad+ Oxidoreductase, EC 1.1.1.1
   1-Naphthalenemethanol + NAD <=> 1-Naphthaldehyde + NADH + H+  (cytosol)
   Genes: gvg:HMPREF0421_21285 or gvg:HMPREF0421_20841
Subsystem: Naphthalene degradation

1. Complex_II, EC 1.3.5.1
   Q + Succinate <=> Fumarate + QH2  (cytosol)
   Genes: gvg:HMPREF0421_20564 or gvh:HMPREF9231_0611
2. Fumarate Hydratase, EC 4.2.1.2
   L-Malate <=> H2O + Fumarate  (cytosol)
   Genes: ccv:CCV52592_0433
Subsystem: Citrate cycle (TCA cycle)

1. 4-amino-5-aminomethyl-2-methylpyrimidine aminohydrolase, EC 3.5.99.2
   NH3 + Toxopyrimidine => (4-amino-2-methylpyrimidin-5-yl)methanaminium + H2O + H+  (cytosol)
   Genes: gvh:HMPREF9231_0569
Subsystem: base-degraded thiamine salvage

1. 1-(5-Phosphoribosyl)-5-[(5-Phosphoribosylamino)Methylideneamino]Imidazole-4-Carboxamide Ketol-Isomerase, EC 5.3.1.16
   phosphoribosylformiminoaicar-phosphate <=> phosphoribulosylformimino-AICAR-phosphate  (cytosol)
   Genes: mig:Metig_0128
2. 5-Amino-2-oxopentanoate:2-oxoglutarate aminotransferase, EC 2.6.1.9
   imidazole acetol-phosphate + L-Glutamate <=> L-histidinol-phosphate + 2-Oxoglutarate  (cytosol)
   Genes: gvh:HMPREF9231_0222
Subsystem: Histidine metabolism

1. Glu-Trna(Gln):L-Glutamine Amido-Ligase(Adp-Forming), EC 6.3.5.7
   Glu-tRNA(Gln) + H2O + ATP + L-Glutamine <=> Gln-tRNA(Gln) + ADP + Phosphate + L-Glutamate + H+  (cytosol)
   Genes: gvh:HMPREF9231_1346 or nac:AQV86_03005 or gvg:HMPREF0421_20065 or gvh:HMPREF9231_1345
2. Asp-tRNA(Asn):L-glutamine amido-ligase (ADP-forming), EC 6.3.5.6
   Asn-tRNA(Asn) + ADP + Phosphate + L-Glutamate + 2 H+ <=> Asp-tRNA(Asn) + H2O + ATP + L-Glutamine  (cytosol)
   Genes: gvh:HMPREF9231_1346 or nac:AQV86_03005 or gvg:HMPREF0421_20065 or gvh:HMPREF9231_1345
Subsystem: Aminoacyl-tRNA biosynthesis

1. Acetyl-CoA:aralkylamine N-acetyltransferase, EC 2.3.1.87
   Serotonin + Acetyl-CoA => N-Acetylserotonin + CoA + H+  (cytosol)
   Genes: sff:FOB90_08355
2. Indole Acetamide Hydrolase, EC 3.5.1.4
   Indole-3-acetamide + H2O => Indoleacetate + NH3  (cytosol)
   Genes: vei:Veis_0353 or lagg:B0E33_10030
Subsystem: Tryptophan metabolism

1. Acrylamidase, EC 3.5.1.4
   Acrylamide + H2O => Acrylate + NH3  (cytosol)
   Genes: vei:Veis_0353 or lagg:B0E33_10030
Subsystem: Styrene degradation

1. 1-deoxy-1-imino-D-erythrose 4-phosphate synthase, EC 2.2.1.1
   Aminofructose 6-phosphate + ribose-5-phosphate <=> Iminoerythrose 4-phosphate + Sedoheptulose7-phosphate  (cytosol)
   Genes: gva:HMPREF0424_0902 or apv:Apar_0129
Subsystem: Biosynthesis of ansamycins

1. S-Methyl-5'-Thioadenosine Amidohydrolase, EC 3.5.4.31
   H2O + H+ + 5-Methylthioadenosine <=> 5'-Deoxy-5'-methylthioinosine + NH3  (cytosol)
   Genes: ddl:Desdi_2652
Subsystem: S-methyl-5'-thioadenosine degradation III

1. Hydroxymethylglutaryl Coa Synthase, Mitochondrial, EC 2.3.3.10, 4.1.3.5
   H2O + Acetyl-CoA + Acetoacetyl-CoA => CoA + H+ + HMG-CoA  (cytosol)
   Genes: gvg:HMPREF0421_21109
Subsystem: Synthesis and degradation of ketone bodies

1. Chloroacetic acid halidohydrolase, EC 3.8.1.2, 3.8.1.3
   Chloroacetic acid + H2O <=> H+ + Cl- + Glycolate  (cytosol)
   Genes: gvg:HMPREF0421_20683
Subsystem: Chlorocyclohexane and chlorobenzene degradation

1. O3-Acetyl-L-serine acetate-lyase (adding hydrogen sulfide), EC 2.5.1.47
   O-Acetyl-L-serine + Selenide <=> Selenocysteine + Acetate  (cytosol)
   Genes: pfla:Pflav_073950 or gvg:HMPREF0421_21031
Subsystem: superpathway of seleno-compound metabolism

1. FMN reductase, EC 1.5.1.-, 1.5.1.29, 1.5.1.38
   NADPH + FMN + H+ <=> FMNH2 + NADP  (cytosol)
   Genes: gvh:HMPREF9231_0112
Subsystem: Butirosin and neomycin biosynthesis

1. (2S)-2-Amino-4-Deoxychorismate:L-Glutamate Aminotransferase, EC 2.6.1.86
   L-Glutamine + Chorismate <=> 2-amino-2-deoxyisochorismic acid + L-Glutamate  (cytosol)
   Genes: mste:MSTE_00260
Subsystem: phenazine-1-carboxylate biosynthesis

1. 1D-myo-Inositol 1-phosphate phosphohydrolase, EC 3.1.3.25
   Inositol 1-phosphate + H2O => L-Inositol + Phosphate  (cytosol)
   Genes: gvg:HMPREF0421_20796
2. 1D-myo-Inositol 4-phosphate phosphohydrolase, EC 3.1.3.25
   Inositol 4-phosphate + H2O => Phosphate + L-Inositol  (cytosol)
   Genes: gvg:HMPREF0421_20796
Subsystem: Inositol phosphate metabolism

1. alkanesulfonate, reduced-FMN:oxygen oxidoreductase, EC 1.14.14.5
   Alkanesulfonate + O2 + FMNH2 <=> H2O + FMN + Sulfite + RCHO  (cytosol)
   Genes: pam:PANA_1376
Subsystem: Sulfur metabolism

1. rxn07486, EC 2.7.1.69
   L-Ascorbate + Protein N-pros-phosphohistidine <=> L-Ascorbate 6-phosphate + Protein histidine  (cytosol)
   Genes: gvh:HMPREF9231_0676
Subsystem: Ascorbate and aldarate metabolism

1. 4-isopropenyl-7-methyloxepan-2-one lactonohydrolase, EC 3.1.1.83
   (4S,7R)-4-Isopropenyl-7-methyl-2-oxo-oxepanone + H2O => (3S)-6-Hydroxy-3-isopropenyl-heptanoate + H+  (cytosol)
   Genes: lmoi:VV02_08280
Subsystem: Limonene and pinene degradation

1. epsilon-Caprolactone lactonohydrolase, EC 3.1.1.-, 3.1.1.17
   2-Oxepanone + H2O => 6-Hydroxyhexanoate + H+  (cytosol)
   Genes: lmoi:VV02_08280
Subsystem: Caprolactam degradation

1. Phosphoenolpyruvate:glycerone phosphotransferase, EC 2.7.1.121
   Glycerone + Phosphoenolpyruvate => Pyruvate + Glycerone-phosphate  (cytosol)
   Genes: labt:FIU93_29430
Subsystem: glycerol degradation V

1. D-Ribose Pyranase, EC 5.-.-.-, 5.4.99.-, 5.4.99.62
   Ribose <=> beta-D-Ribofuranose  (cytosol)
   Genes: gvg:HMPREF0421_20201
Subsystem: ribose phosphorylation

1. Retinol Dehydrogenase, EC 1.1.1.1, 1.1.1.105
   Retinol + NAD <=> Retinal + NADH + H+  (cytosol)
   Genes: gvg:HMPREF0421_20841
Subsystem: Retinol metabolism

1. Udp-N-Acetyl-D-Mannosamine:N-Acetyl-Beta-D-Glucosaminyldiphosphoundecaprenol Beta-1,4-N-Acetylmannosaminyltransferase, EC 2.4.1.187
   UDP-N-acetyl-D-mannosamine + Undecaprenyl diphospho N-acetyl-glucosamine <=> N-Acetyl-beta-D-mannosaminyl-1,4-N-acetyl-D- glucosaminyldiphosphoundecaprenol + UDP  (cytosol)
Subsystem: poly(ribitol phosphate) wall teichoic acid biosynthesis I (B. subtilis)

1. Citrullinase, EC 3.5.1.20
   H2O + 2 H+ + Citrulline <=> CO2 + NH3 + Ornithine  (cytosol)
Subsystem: L-proline biosynthesis II (from arginine)

1. squalene synthase, EC 2.5.1.21
   NADH-P-OR-NOP + 2 Farnesyldiphosphate <=> Supraene + NAD(P)+ + 2 PPi + H+  (cytosol)
Subsystem: superpathway of ergosterol biosynthesis I

1. 4,4'-Diapophytoene:Fad Oxidoreductase, EC 1.3.8.2
   Dehydrosqualene => 4,4'-Diaponeurosporene + 6 H+  (cytosol)
2. 4,4'-Diapophytoene:Fad Oxidoreductase, EC 1.3.8.o
   3 FADH2 + 4,4'-Diaponeurosporene => 3 FAD + Dehydrosqualene  (cytosol)
Subsystem: Carotenoid biosynthesis

1. rxn42436_c, EC 2.6.1.77
   Hypotaurine + Pyruvate <=> 2-sulfinoacetaldehyde + L-Alanine  (cytosol)
2. rxn44232_c
   H2O + 2-sulfinoacetaldehyde <=> Acetaldehyde + Sulfite  (cytosol)
Subsystem: hypotaurine degradation

1. RXN-11126
   2 N5-formyl-N5-hydroxy-L-ornithine + L-Lysine + L-Glutamate + L-Arginine + 2 L-Serine + L-Tyrosine + 2 L-Threonine + L-2,4-Diaminobutyrate <=> ferribactin + 12 H2O  (cytosol)
2. rxn42091_c
   11 ATP + L-Glutamate + L-Lysine + L-Arginine + 2 L-Serine + L-Tyrosine + 2 L-Threonine + L-2,4-Diaminobutyrate + 2 N5-formyl-N5-hydroxy-L-ornithine <=> H2O + 11 PPi + 11 AMP + 22 H+ + ferribactin  (cytosol)
Subsystem: pyoverdine I biosynthesis

1. rxn46555_c
   Cellotetraose + 3 H2O <=> 4 D-Glucose  (cytosol)
Subsystem: cellulose degradation I (cellulosome)

1. Anthranilate Hydroxylase, EC 1.14.12.1
   O2 + 3 H+ + Anthranilate + NADH-P-OR-NOP <=> Catechol + CO2 + NH3 + NAD(P)+  (cytosol)
Subsystem: indole-3-acetate degradation

1. rxn41427_c, EC 2.8.1.m
   2 Reduced-ferredoxins + 3 H+ + H2S + L-Aspartate4-semialdehyde <=> 2 Oxidized-ferredoxins + H2O + Homocysteine  (cytosol)
Subsystem: L-methionine biosynthesis IV (archaea)

1. rxn46348_c, EC 1.3.1.101
   (2S)-2,3-bis{[(3R,7R,11R)-3,7,11,15-tetramethylhexadecyl]oxy}propyl phosphate + 8 NAD(P)+ <=> 2,3-Bis-O-(geranylgeranyl)glycerol 1-phosphate + 8 H+ + 8 NADH-P-OR-NOP  (cytosol)
2. rxn45744_c
   16 Oxidized-ferredoxins + (2S)-2,3-bis{[(3R,7R,11R)-3,7,11,15-tetramethylhexadecyl]oxy}propyl phosphate <=> 16 H+ + 2,3-Bis-O-(geranylgeranyl)glycerol 1-phosphate + 16 Reduced-ferredoxins  (cytosol)
Subsystem: archaetidylserine and archaetidylethanolamine biosynthesis

1. rxn11510, EC 2.7.1.-, 2.7.1.218
   ATP + fructoselysine <=> Fructoselysine 6-phosphate + ADP + H+  (cytosol)
Subsystem: fructoselysine and psicoselysine degradation

1. SULFITE-REDUCTASE-FERREDOXIN-RXN, EC 1.8.7.1
   3 H2O + H2S + 6 Oxidized-ferredoxins <=> 6 H+ + Sulfite + 6 Reduced-ferredoxins  (cytosol)
Subsystem: assimilatory sulfate reduction II

1. D-glucose transport in via proton symport
   D-Glucose [extracellular] + H+ [extracellular] <=> D-Glucose [cytosol] + H+ [cytosol]
Subsystem: 1,3-propanediol biosynthesis (engineered)

1. RXN-9458.ce
   2 Fe2+ [extracellular] <=> 2 Fe2+ [cytosol]
Subsystem: iron reduction and absorption

1. bifurcating [FeFe] hydrogenase, EC 1.12.1.4
   NAD + 2 H2 + 2 Oxidized-ferredoxins <=> NADH + 3 H+ + 2 Reduced-ferredoxins  (cytosol)
Subsystem: hydrogen production I